AGORA2 Enterococcus faecalis B2202: Purine synthesis
Organism: Enterococcus faecalis B2202
11 reactions and 12 genes.

reaction | equation | compartment | EC | gene rule | PMID
adenylsuccinate lyase | N6-(1,2-Dicarboxyethyl)-AMP <=> AMP + Fumarate | cytosol | 4.3.2.2 | SOA_RS16005 | -
adenylosuccinate lyase | (S)-2-[5-Amino-1-(5-phospho-D-ribosyl)imidazole-4-carboxamido]succinate <=> 5-Amino-1-(5-Phospho-D-ribosyl)imidazole-4-carboxamide + Fumarate | cytosol | 4.3.2.2 | SOA_RS16005 | -
Phosphoribosylaminoimidazolecarboxamide Formyltransferase | 10-Formyltetrahydrofolate + 5-Amino-1-(5-Phospho-D-ribosyl)imidazole-4-carboxamide <=> 5-Formamido-1-(5-phospho-D-ribosyl)imidazole-4-carboxamide + 5,6,7,8-Tetrahydrofolate | cytosol | 2.1.2.3 | 1157384.3.1706_12.peg | -
IMP Cyclohydrolase | H2O + IMP <=> 5-Formamido-1-(5-phospho-D-ribosyl)imidazole-4-carboxamide | cytosol | 2.1.2.3, 3.5.4.10 | 1157384.3.1706_12.peg | -
Glutamine Phosphoribosyldiphosphate Amidotransferase | L-glutamine + H2O + 5-Phospho-alpha-D-ribose 1-diphosphate => L-glutamate + Diphosphate + 5-Phospho-beta-D-ribosylamine | cytosol | 2.4.2.14 | 1157384.3.1709.peg | -
phosphoribosylglycinamide synthetase | ATP + Glycine + 5-Phospho-beta-D-ribosylamine => ADP + N1-(5-Phospho-D-ribosyl)glycinamide + H+ + phosphate | cytosol | 6.3.4.13 | 1157384.3.1705.peg | -
phosphoribosylglycinamide formyltransferase, irreversible | 10-Formyltetrahydrofolate + N1-(5-Phospho-D-ribosyl)glycinamide => N2-Formyl-N1-(5-phospho-D-ribosyl)glycinamide + H+ + 5,6,7,8-Tetrahydrofolate | cytosol | 2.1.2.2 | 1157384.3.1707_3.peg | -
Phosphoribosylformylglycinamidine Synthase | ATP + N2-Formyl-N1-(5-phospho-D-ribosyl)glycinamide + L-glutamine + H2O => ADP + 2-(Formamido)-N1-(5-phospho-D-ribosyl)acetamidine + L-glutamate + H+ + phosphate | cytosol | 6.3.5.3 | 1157384.3.1710_5.peg or 1157384.3.1711_6.peg or 1157384.3.1712_7.peg | -
phosphoribosylaminoimidazole synthase | ATP + 2-(Formamido)-N1-(5-phospho-D-ribosyl)acetamidine => ADP + 5-amino-1-(5-phospho-D-ribosyl)imidazole + 2 H+ + phosphate | cytosol | 6.3.3.1 | 1157384.3.1708_8.peg | -
Phosphoribosylaminoimidazole carboxylase | 5-amino-1-(5-phospho-D-ribosyl)imidazole + ATP + Bicarbonate => 5-amino-1-(5-phospho-D-ribosyl)imidazole-4-carboxylate + ADP + H+ + phosphate | cytosol | 4.1.1.21 | 1157384.3.1714_9.peg or 1157384.3.2205_15.peg | -
phosphoribosylaminoimidazolesuccinocarboxamide synthase | 5-amino-1-(5-phospho-D-ribosyl)imidazole-4-carboxylate + L-aspartate + ATP => (S)-2-[5-Amino-1-(5-phospho-D-ribosyl)imidazole-4-carboxamido]succinate + ADP + H+ + phosphate | cytosol | 6.3.2.6 | 1157384.3.1713_10.peg | -

Genes: SOA_RS16005, 1157384.3.1706_12.peg, 1157384.3.1714_9.peg, 1157384.3.2205_15.peg, 1157384.3.1707_3.peg, 1157384.3.1709.peg, 1157384.3.1705.peg, 1157384.3.1708_8.peg, 1157384.3.1713_10.peg, 1157384.3.1710_5.peg, 1157384.3.1711_6.peg, 1157384.3.1712_7.peg